Ascorbate and aldarate metabolism - Cellvibrio sp. KY-GH-1
KEGG pathway ceg00053
Organism: Cellvibrio sp. KY-GH-1 (Prokaryotes > Bacteria > other Gammaproteobacteria > Cellvibrio)
Genes are placed on KEGG's reference pathway by orthology. The organism may not use every step.
Class: Metabolism > Carbohydrate metabolism

## UDP-GlcA/GalA biosynthesis, UDP-Glc => UDP-GlcA => UDP-GalA (module M00999, complete in this genome)
(1) UDP-glucose => UDP-glucuronate. UDP-glucose + H2O + 2 NAD+ <=> UDP-glucuronate + 2 NADH + 2 H+ (R00286, EC 1.1.1.22). Catalysed by UDPglucose 6-dehydrogenase: D0C16_03260.
(2) UDP-glucuronate <=> UDP-D-galacturonate (R01385, EC 5.1.3.6). Catalysed by UDP-glucuronate 4-epimerase: D0C16_15765.

## Further reactions
* beta-D-Glucuronoside => D-Glucuronate. H2O + beta-D-Glucuronoside <=> D-Glucuronate + Alcohol (R01478, EC 3.2.1.31). Catalysed by beta-glucuronidase: D0C16_21035.
* L-Gulonate <=> L-Gulono-1,4-lactone. L-Gulono-1,4-lactone + H2O <=> L-Gulonate (R02933, EC 3.1.1.17). Catalysed by gluconolactonase: D0C16_00475, D0C16_02490, D0C16_04725, D0C16_18850.
* L-Ribulose 5-phosphate <=> D-Xylulose 5-phosphate (R05850, EC 5.1.3.4). Catalysed by L-ribulose-5-phosphate 4-epimerase: D0C16_20890.
* L-Galactose => L-Galactono-1,4-lactone. L-Galactose + NAD+ <=> L-Galactono-1,4-lactone + NADH + H+ (R07675, EC 1.1.1.122). Catalysed by D-threo-aldose 1-dehydrogenase: D0C16_11220.
* L-Arabinonate <=> 2-Dehydro-3-deoxy-L-arabinonate. L-Arabinonate <=> 2-Dehydro-3-deoxy-L-arabinonate + H2O (R02522, EC 4.2.1.25). Catalysed by L-arabonate dehydrase: D0C16_20875.

## Modules complete in this genome
* UDP-GlcA/GalA biosynthesis, UDP-Glc => UDP-GlcA => UDP-GalA (M00999)
